Metabolic pathways - Exiguobacterium aurantiacum (part 1 of 6)
KEGG pathway eaur01100
Organism: Exiguobacterium aurantiacum (Prokaryotes > Bacteria > Bacilli > Exiguobacterium)
Projected from a reference pathway through KEGG orthologs, so not all of it need apply to this organism.
Class: Pathway map

[Fatty acid biosynthesis, elongation (module M00083, complete in this genome)]
(1) Acetyl-[acyl-carrier protein] + Malonyl-[acyl-carrier protein] <=> Acetoacetyl-[acp]. Acetyl-[acyl-carrier protein] + Malonyl-[acyl-carrier protein] <=> Acetoacetyl-[acp] + CO2 + Acyl-carrier protein (R04355, EC 2.3.1.179). Catalysed by 3-oxoacyl-[acyl-carrier-protein] synthase II: fabF (NMQ00_10435).
(2) Acetoacetyl-[acp] <=> (3R)-3-Hydroxybutanoyl-[acyl-carrier protein]. (3R)-3-Hydroxybutanoyl-[acyl-carrier protein] + NADP+ <=> Acetoacetyl-[acp] + NADPH + H+ (R04533, EC 1.1.1.100). Catalysed by 3-oxoacyl-[acyl-carrier protein] reductase: NMQ00_02465, NMQ00_05760, fabG (NMQ00_09645).
(3) (3R)-3-Hydroxybutanoyl-[acyl-carrier protein] <=> But-2-enoyl-[acyl-carrier protein]. (3R)-3-Hydroxybutanoyl-[acyl-carrier protein] <=> But-2-enoyl-[acyl-carrier protein] + H2O (R04428, EC 4.2.1.59). Catalysed by 3-hydroxyacyl-[acyl-carrier-protein] dehydratase: fabZ (NMQ00_02510).
(4) But-2-enoyl-[acyl-carrier protein] <=> Butyryl-[acp]. Butyryl-[acp] + NAD+ <=> But-2-enoyl-[acyl-carrier protein] + NADH + H+ (R04429, EC 1.3.1.9). Catalysed by enoyl-[acyl-carrier protein] reductase I: fabI (NMQ00_10300). Alternatively: Butyryl-[acp] + NADP+ <=> But-2-enoyl-[acyl-carrier protein] + NADPH + H+ (R04430, EC 1.3.1.10). Catalysed by enoyl-[acyl-carrier protein] reductase I: fabI.
(5) Butyryl-[acp] + Malonyl-[acyl-carrier protein] <=> 3-Oxohexanoyl-[acp]. Butyryl-[acp] + Malonyl-[acyl-carrier protein] <=> 3-Oxohexanoyl-[acp] + CO2 + Acyl-carrier protein (R04952, EC 2.3.1.179). Catalysed by 3-oxoacyl-[acyl-carrier-protein] synthase II: fabF.
(6) 3-Oxohexanoyl-[acp] <=> (3R)-3-Hydroxyhexanoyl-[acyl-carrier protein]. (3R)-3-Hydroxyhexanoyl-[acyl-carrier protein] + NADP+ <=> 3-Oxohexanoyl-[acp] + NADPH + H+ (R04953, EC 1.1.1.100). Catalysed by 3-oxoacyl-[acyl-carrier protein] reductase: NMQ00_02465, NMQ00_05760, fabG.
(7) (3R)-3-Hydroxyhexanoyl-[acyl-carrier protein] <=> trans-Hex-2-enoyl-[acp]. (3R)-3-Hydroxyhexanoyl-[acyl-carrier protein] <=> trans-Hex-2-enoyl-[acp] + H2O (R04954, EC 4.2.1.59). Catalysed by 3-hydroxyacyl-[acyl-carrier-protein] dehydratase: fabZ.
(8) trans-Hex-2-enoyl-[acp] <=> Hexanoyl-[acp]. Hexanoyl-[acp] + NAD+ <=> trans-Hex-2-enoyl-[acp] + NADH + H+ (R04955, EC 1.3.1.9). Catalysed by enoyl-[acyl-carrier protein] reductase I: fabI. Alternatively: Hexanoyl-[acp] + NADP+ <=> trans-Hex-2-enoyl-[acp] + NADPH + H+ (R04956, EC 1.3.1.10). Catalysed by enoyl-[acyl-carrier protein] reductase I: fabI.
(9) Hexanoyl-[acp] + Malonyl-[acyl-carrier protein] <=> 3-Oxooctanoyl-[acp]. Hexanoyl-[acp] + Malonyl-[acyl-carrier protein] <=> 3-Oxooctanoyl-[acp] + CO2 + Acyl-carrier protein (R04957, EC 2.3.1.179). Catalysed by 3-oxoacyl-[acyl-carrier-protein] synthase II: fabF.
(10) 3-Oxooctanoyl-[acp] <=> (3R)-3-Hydroxyoctanoyl-[acyl-carrier protein]. (3R)-3-Hydroxyoctanoyl-[acyl-carrier protein] + NADP+ <=> 3-Oxooctanoyl-[acp] + NADPH + H+ (R04536, EC 1.1.1.100). Catalysed by 3-oxoacyl-[acyl-carrier protein] reductase: NMQ00_02465, NMQ00_05760, fabG.
(11) (3R)-3-Hydroxyoctanoyl-[acyl-carrier protein] <=> trans-Oct-2-enoyl-[acp]. (3R)-3-Hydroxyoctanoyl-[acyl-carrier protein] <=> trans-Oct-2-enoyl-[acp] + H2O (R04537, EC 4.2.1.59). Catalysed by 3-hydroxyacyl-[acyl-carrier-protein] dehydratase: fabZ.
(12) trans-Oct-2-enoyl-[acp] <=> Octanoyl-[acp]. Octanoyl-[acp] + NAD+ <=> trans-Oct-2-enoyl-[acp] + NADH + H+ (R04958, EC 1.3.1.9). Catalysed by enoyl-[acyl-carrier protein] reductase I: fabI. Alternatively: Octanoyl-[acp] + NADP+ <=> trans-Oct-2-enoyl-[acp] + NADPH + H+ (R04959, EC 1.3.1.10). Catalysed by enoyl-[acyl-carrier protein] reductase I: fabI.
(13) Octanoyl-[acp] + Malonyl-[acyl-carrier protein] <=> 3-Oxodecanoyl-[acp]. Octanoyl-[acp] + Malonyl-[acyl-carrier protein] <=> 3-Oxodecanoyl-[acp] + CO2 + Acyl-carrier protein (R04960, EC 2.3.1.179). Catalysed by 3-oxoacyl-[acyl-carrier-protein] synthase II: fabF.
(14) 3-Oxodecanoyl-[acp] <=> (3R)-3-Hydroxydecanoyl-[acyl-carrier protein]. (3R)-3-Hydroxydecanoyl-[acyl-carrier protein] + NADP+ <=> 3-Oxodecanoyl-[acp] + NADPH (R04534, EC 1.1.1.100). Catalysed by 3-oxoacyl-[acyl-carrier protein] reductase: NMQ00_02465, NMQ00_05760, fabG.
(15) (3R)-3-Hydroxydecanoyl-[acyl-carrier protein] <=> trans-Dec-2-enoyl-[acp]. (3R)-3-Hydroxydecanoyl-[acyl-carrier protein] <=> trans-Dec-2-enoyl-[acp] + H2O (R04535, EC 4.2.1.59). Catalysed by 3-hydroxyacyl-[acyl-carrier-protein] dehydratase: fabZ.
(16) trans-Dec-2-enoyl-[acp] <=> Decanoyl-[acp]. Decanoyl-[acp] + NAD+ <=> trans-Dec-2-enoyl-[acp] + NADH + H+ (R04961, EC 1.3.1.9). Catalysed by enoyl-[acyl-carrier protein] reductase I: fabI. Alternatively: Decanoyl-[acp] + NADP+ <=> trans-Dec-2-enoyl-[acp] + NADPH + H+ (R04962, EC 1.3.1.10). Catalysed by enoyl-[acyl-carrier protein] reductase I: fabI.
(17) Decanoyl-[acp] + Malonyl-[acyl-carrier protein] <=> 3-Oxododecanoyl-[acp]. Decanoyl-[acp] + Malonyl-[acyl-carrier protein] <=> 3-Oxododecanoyl-[acp] + CO2 + Acyl-carrier protein (R04963, EC 2.3.1.179). Catalysed by 3-oxoacyl-[acyl-carrier-protein] synthase II: fabF.
(18) 3-Oxododecanoyl-[acp] <=> (3R)-3-Hydroxydodecanoyl-[acyl-carrier protein]. (3R)-3-Hydroxydodecanoyl-[acyl-carrier protein] + NADP+ <=> 3-Oxododecanoyl-[acp] + NADPH + H+ (R04964, EC 1.1.1.100). Catalysed by 3-oxoacyl-[acyl-carrier protein] reductase: NMQ00_02465, NMQ00_05760, fabG.
(19) (3R)-3-Hydroxydodecanoyl-[acyl-carrier protein] <=> trans-Dodec-2-enoyl-[acp]. (3R)-3-Hydroxydodecanoyl-[acyl-carrier protein] <=> trans-Dodec-2-enoyl-[acp] + H2O (R04965, EC 4.2.1.59). Catalysed by 3-hydroxyacyl-[acyl-carrier-protein] dehydratase: fabZ.
(20) trans-Dodec-2-enoyl-[acp] <=> Dodecanoyl-[acyl-carrier protein]. Dodecanoyl-[acyl-carrier protein] + NAD+ <=> trans-Dodec-2-enoyl-[acp] + NADH + H+ (R04724, EC 1.3.1.9). Catalysed by enoyl-[acyl-carrier protein] reductase I: fabI. Alternatively: Dodecanoyl-[acyl-carrier protein] + NADP+ <=> trans-Dodec-2-enoyl-[acp] + NADPH + H+ (R04725, EC 1.3.1.10). Catalysed by enoyl-[acyl-carrier protein] reductase I: fabI.
(21) Dodecanoyl-[acyl-carrier protein] + Malonyl-[acyl-carrier protein] <=> 3-Oxotetradecanoyl-[acp]. Dodecanoyl-[acyl-carrier protein] + Malonyl-[acyl-carrier protein] <=> 3-Oxotetradecanoyl-[acp] + CO2 + Acyl-carrier protein (R04726, EC 2.3.1.179). Catalysed by 3-oxoacyl-[acyl-carrier-protein] synthase II: fabF.
(22) 3-Oxotetradecanoyl-[acp] <=> (3R)-3-Hydroxytetradecanoyl-[acyl-carrier protein]. (3R)-3-Hydroxytetradecanoyl-[acyl-carrier protein] + NADP+ <=> 3-Oxotetradecanoyl-[acp] + NADPH + H+ (R04566, EC 1.1.1.100). Catalysed by 3-oxoacyl-[acyl-carrier protein] reductase: NMQ00_02465, NMQ00_05760, fabG.
(23) (3R)-3-Hydroxytetradecanoyl-[acyl-carrier protein] <=> trans-Tetradec-2-enoyl-[acp]. (3R)-3-Hydroxytetradecanoyl-[acyl-carrier protein] <=> trans-Tetradec-2-enoyl-[acp] + H2O (R04568, EC 4.2.1.59). Catalysed by 3-hydroxyacyl-[acyl-carrier-protein] dehydratase: fabZ.
(24) trans-Tetradec-2-enoyl-[acp] <=> Tetradecanoyl-[acp]. Tetradecanoyl-[acp] + NAD+ <=> trans-Tetradec-2-enoyl-[acp] + NADH + H+ (R04966, EC 1.3.1.9). Catalysed by enoyl-[acyl-carrier protein] reductase I: fabI. Alternatively: Tetradecanoyl-[acp] + NADP+ <=> trans-Tetradec-2-enoyl-[acp] + NADPH + H+ (R04967, EC 1.3.1.10). Catalysed by enoyl-[acyl-carrier protein] reductase I: fabI.
(25) Tetradecanoyl-[acp] + Malonyl-[acyl-carrier protein] <=> 3-Oxohexadecanoyl-[acp]. Tetradecanoyl-[acp] + Malonyl-[acyl-carrier protein] <=> 3-Oxohexadecanoyl-[acp] + CO2 + Acyl-carrier protein (R04968, EC 2.3.1.179). Catalysed by 3-oxoacyl-[acyl-carrier-protein] synthase II: fabF.
(26) 3-Oxohexadecanoyl-[acp] <=> (3R)-3-Hydroxypalmitoyl-[acyl-carrier protein]. (3R)-3-Hydroxypalmitoyl-[acyl-carrier protein] + NADP+ <=> 3-Oxohexadecanoyl-[acp] + NADPH + H+ (R04543, EC 1.1.1.100). Catalysed by 3-oxoacyl-[acyl-carrier protein] reductase: NMQ00_02465, NMQ00_05760, fabG.
(27) (3R)-3-Hydroxypalmitoyl-[acyl-carrier protein] <=> trans-Hexadec-2-enoyl-[acp]. (3R)-3-Hydroxypalmitoyl-[acyl-carrier protein] <=> trans-Hexadec-2-enoyl-[acp] + H2O (R04544, EC 4.2.1.59). Catalysed by 3-hydroxyacyl-[acyl-carrier-protein] dehydratase: fabZ.
(28) trans-Hexadec-2-enoyl-[acp] <=> Hexadecanoyl-[acp]. Hexadecanoyl-[acp] + NAD+ <=> trans-Hexadec-2-enoyl-[acp] + NADH + H+ (R04969, EC 1.3.1.9). Catalysed by enoyl-[acyl-carrier protein] reductase I: fabI. Alternatively: Hexadecanoyl-[acp] + NADP+ <=> trans-Hexadec-2-enoyl-[acp] + NADPH + H+ (R04970, EC 1.3.1.10). Catalysed by enoyl-[acyl-carrier protein] reductase I: fabI.

[Citrate cycle (TCA cycle, Krebs cycle) (module M00009, complete in this genome)]
(1) Acetyl-CoA + Oxaloacetate <=> Citrate. Citrate + CoA <=> Acetyl-CoA + H2O + Oxaloacetate (R00351, EC 2.3.3.5). Catalysed by 2-methylcitrate synthase: citZ (NMQ00_05830).
(2) Citrate <=> Isocitrate. Citrate <=> cis-Aconitate + H2O (R01325, EC 4.2.1.3). Catalysed by aconitate hydratase A / 2-methylisocitrate dehydratase: acnA (NMQ00_07215). Then: Isocitrate <=> cis-Aconitate + H2O (R01900, EC 4.2.1.3). Catalysed by aconitate hydratase A / 2-methylisocitrate dehydratase: acnA. Alternatively: Citrate <=> Isocitrate (R01324, EC 4.2.1.3). Catalysed by aconitate hydratase A / 2-methylisocitrate dehydratase: acnA.
(3) Isocitrate <=> 2-Oxoglutarate. Isocitrate + NADP+ <=> Oxalosuccinate + NADPH + H+ (R01899, EC 1.1.1.42). Catalysed by isocitrate dehydrogenase: icd (NMQ00_05835). Then: Oxalosuccinate <=> 2-Oxoglutarate + CO2 (R00268, EC 1.1.1.42). Catalysed by isocitrate dehydrogenase: icd. Alternatively: Isocitrate + NADP+ <=> 2-Oxoglutarate + CO2 + NADPH + H+ (R00267, EC 1.1.1.42). Catalysed by isocitrate dehydrogenase: icd.
(4) 2-Oxoglutarate + Enzyme N6-(lipoyl)lysine => [Dihydrolipoyllysine-residue succinyltransferase] S-succinyldihydrolipoyllysine. 2-Oxoglutarate + Thiamin diphosphate <=> 3-Carboxy-1-hydroxypropyl-ThPP + CO2 (R00621, EC 1.2.4.2). Catalysed by 2-oxoglutarate dehydrogenase E1 component: NMQ00_11400. Then: 3-Carboxy-1-hydroxypropyl-ThPP + Enzyme N6-(lipoyl)lysine <=> [Dihydrolipoyllysine-residue succinyltransferase] S-succinyldihydrolipoyllysine + Thiamin diphosphate (R03316, EC 1.2.4.2). Catalysed by 2-oxoglutarate dehydrogenase E1 component: NMQ00_11400. Alternatively: 2-Oxoglutarate + Enzyme N6-(lipoyl)lysine <=> [Dihydrolipoyllysine-residue succinyltransferase] S-succinyldihydrolipoyllysine + CO2 (R01700, EC 1.2.4.2). Catalysed by 2-oxoglutarate dehydrogenase E1 component: NMQ00_11400.
(5) [Dihydrolipoyllysine-residue succinyltransferase] S-succinyldihydrolipoyllysine => Succinyl-CoA + Enzyme N6-(dihydrolipoyl)lysine. Succinyl-CoA + Enzyme N6-(dihydrolipoyl)lysine <=> CoA + [Dihydrolipoyllysine-residue succinyltransferase] S-succinyldihydrolipoyllysine (R02570, EC 2.3.1.61). Catalysed by 2-oxoglutarate dehydrogenase E2 component (dihydrolipoamide succinyltransferase): odhB (NMQ00_11395).
(6) Enzyme N6-(dihydrolipoyl)lysine <=> Enzyme N6-(lipoyl)lysine. Enzyme N6-(dihydrolipoyl)lysine + NAD+ <=> Enzyme N6-(lipoyl)lysine + NADH + H+ (R07618, EC 1.8.1.4). Catalysed by dihydrolipoyl dehydrogenase: lpdA (NMQ00_06635), lpdA (NMQ00_10130).
(7) Succinyl-CoA <=> Succinate. ATP + Succinate + CoA <=> ADP + Orthophosphate + Succinyl-CoA (R00405, EC 6.2.1.5). Catalysed by succinyl-CoA synthetase alpha subunit: sucD (NMQ00_09555); succinyl-CoA synthetase beta subunit: sucC (NMQ00_09560).
(8) Succinate <=> Fumarate. Quinone + Succinate <=> Hydroquinone + Fumarate (R02164, EC 1.3.5.1). Catalysed by succinate dehydrogenase flavoprotein subunit: sdhA (NMQ00_11030); succinate dehydrogenase iron-sulfur subunit: sdhB (NMQ00_11025); succinate dehydrogenase cytochrome b subunit: NMQ00_11035.
(9) Fumarate <=> (S)-Malate. (S)-Malate <=> Fumarate + H2O (R01082, EC 4.2.1.2). Catalysed by fumarate hydratase, class II: fumC (NMQ00_08555).
(10) (S)-Malate <=> Oxaloacetate. (S)-Malate + NAD+ <=> Oxaloacetate + NADH + H+ (R00342, EC 1.1.1.37). Catalysed by malate dehydrogenase: mdh (NMQ00_05840). Alternatively: (S)-Malate + Quinone <=> Oxaloacetate + Hydroquinone (R00361, EC 1.1.5.4). Catalysed by malate dehydrogenase (quinone): mqo (NMQ00_15495).

[De novo purine biosynthesis, PRPP + glutamine => IMP (module M00048, complete in this genome)]
(1) 5-Phospho-alpha-D-ribose 1-diphosphate + L-Glutamine <=> 5-Phosphoribosylamine. 5-Phosphoribosylamine + Diphosphate + L-Glutamate <=> L-Glutamine + 5-Phospho-alpha-D-ribose 1-diphosphate + H2O (R01072, EC 2.4.2.14). Catalysed by amidophosphoribosyltransferase: purF (NMQ00_13140).
(2) 5-Phosphoribosylamine <=> 5'-Phosphoribosylglycinamide. ATP + 5-Phosphoribosylamine + Glycine <=> ADP + Orthophosphate + 5'-Phosphoribosylglycinamide (R04144, EC 6.3.4.13). Catalysed by phosphoribosylamine---glycine ligase: purD (NMQ00_13120).
(3) 5'-Phosphoribosylglycinamide <=> 5'-Phosphoribosyl-N-formylglycinamide. 10-Formyltetrahydrofolate + 5'-Phosphoribosylglycinamide <=> Tetrahydrofolate + 5'-Phosphoribosyl-N-formylglycinamide (R04325, EC 2.1.2.2). Catalysed by phosphoribosylglycinamide formyltransferase 1: purN (NMQ00_13130).
(4) 5'-Phosphoribosyl-N-formylglycinamide <=> 2-(Formamido)-N1-(5'-phosphoribosyl)acetamidine. ATP + 5'-Phosphoribosyl-N-formylglycinamide + L-Glutamine + H2O <=> ADP + Orthophosphate + 2-(Formamido)-N1-(5'-phosphoribosyl)acetamidine + L-Glutamate (R04463, EC 6.3.5.3). Catalysed by phosphoribosylformylglycinamidine synthase subunit PurS: purS (NMQ00_13155); phosphoribosylformylglycinamidine synthase subunit PurQ / glutaminase: purQ (NMQ00_13150); phosphoribosylformylglycinamidine synthase subunit PurL: purL (NMQ00_13145).
(5) 2-(Formamido)-N1-(5'-phosphoribosyl)acetamidine <=> Aminoimidazole ribotide. ATP + 2-(Formamido)-N1-(5'-phosphoribosyl)acetamidine <=> ADP + Orthophosphate + Aminoimidazole ribotide (R04208, EC 6.3.3.1). Catalysed by phosphoribosylformylglycinamidine cyclo-ligase: purM (NMQ00_13135).
(6) Aminoimidazole ribotide <=> 5-Carboxyamino-1-(5-phospho-D-ribosyl)imidazole. ATP + Aminoimidazole ribotide + HCO3- <=> ADP + Orthophosphate + 5-Carboxyamino-1-(5-phospho-D-ribosyl)imidazole (R07404, EC 6.3.4.18). Catalysed by 5-(carboxyamino)imidazole ribonucleotide synthase: purK (NMQ00_13170).
(7) 5-Carboxyamino-1-(5-phospho-D-ribosyl)imidazole <=> 1-(5-Phospho-D-ribosyl)-5-amino-4-imidazolecarboxylate (R07405, EC 5.4.99.18). Catalysed by 5-(carboxyamino)imidazole ribonucleotide mutase: purE (NMQ00_13175).
(8) 1-(5-Phospho-D-ribosyl)-5-amino-4-imidazolecarboxylate <=> 1-(5'-Phosphoribosyl)-5-amino-4-(N-succinocarboxamide)-imidazole. ATP + 1-(5-Phospho-D-ribosyl)-5-amino-4-imidazolecarboxylate + L-Aspartate <=> ADP + Orthophosphate + 1-(5'-Phosphoribosyl)-5-amino-4-(N-succinocarboxamide)-imidazole (R04591, EC 6.3.2.6). Catalysed by phosphoribosylaminoimidazole-succinocarboxamide synthase: NMQ00_13160.
(9) 1-(5'-Phosphoribosyl)-5-amino-4-(N-succinocarboxamide)-imidazole <=> 1-(5'-Phosphoribosyl)-5-amino-4-imidazolecarboxamide. 1-(5'-Phosphoribosyl)-5-amino-4-(N-succinocarboxamide)-imidazole <=> Fumarate + 1-(5'-Phosphoribosyl)-5-amino-4-imidazolecarboxamide (R04559, EC 4.3.2.2). Catalysed by adenylosuccinate lyase: purB (NMQ00_13165).
(10) 1-(5'-Phosphoribosyl)-5-amino-4-imidazolecarboxamide <=> 1-(5'-Phosphoribosyl)-5-formamido-4-imidazolecarboxamide. 10-Formyltetrahydrofolate + 1-(5'-Phosphoribosyl)-5-amino-4-imidazolecarboxamide <=> Tetrahydrofolate + 1-(5'-Phosphoribosyl)-5-formamido-4-imidazolecarboxamide (R04560, EC 2.1.2.3). Catalysed by phosphoribosylaminoimidazolecarboxamide formyltransferase / IMP cyclohydrolase: purH (NMQ00_13125).
(11) 1-(5'-Phosphoribosyl)-5-formamido-4-imidazolecarboxamide <=> IMP. IMP + H2O <=> 1-(5'-Phosphoribosyl)-5-formamido-4-imidazolecarboxamide (R01127, EC 3.5.4.10). Catalysed by phosphoribosylaminoimidazolecarboxamide formyltransferase / IMP cyclohydrolase: purH.

[Methionine salvage pathway (module M00034, complete in this genome)]
(1) L-Methionine <=> S-Adenosyl-L-methionine. Orthophosphate + Diphosphate + S-Adenosyl-L-methionine <=> ATP + L-Methionine + H2O (R00177, EC 2.5.1.6). Catalysed by S-adenosylmethionine synthetase: metK (NMQ00_05465).
(2) S-Adenosyl-L-methionine <=> S-Adenosylmethioninamine. S-Adenosyl-L-methionine + H+ <=> S-Adenosylmethioninamine + CO2 (R00178, EC 4.1.1.50). Catalysed by S-adenosylmethionine decarboxylase: speD (NMQ00_05880).
(3) S-Adenosylmethioninamine <=> 5'-Methylthioadenosine. S-Adenosylmethioninamine + Putrescine <=> 5'-Methylthioadenosine + Spermidine (R01920, EC 2.5.1.16). Catalysed by spermidine synthase: speE (NMQ00_02055).
(4) 5'-Methylthioadenosine <=> 5-Methylthio-D-ribose. 5'-Methylthioadenosine + H2O <=> Adenine + 5-Methylthio-D-ribose (R01401, EC 3.2.2.9). Catalysed by adenosylhomocysteine nucleosidase: mtnN (NMQ00_10445), NMQ00_15565.
(5) 5-Methylthio-D-ribose <=> S-Methyl-5-thio-D-ribose 1-phosphate. ATP + 5-Methylthio-D-ribose <=> ADP + S-Methyl-5-thio-D-ribose 1-phosphate (R04143, EC 2.7.1.100). Catalysed by 5-methylthioribose kinase: mtnK (NMQ00_01805).
(6) S-Methyl-5-thio-D-ribose 1-phosphate <=> S-Methyl-5-thio-D-ribulose 1-phosphate (R04420, EC 5.3.1.23). Catalysed by methylthioribose-1-phosphate isomerase: mtnA (NMQ00_01810).
(7) S-Methyl-5-thio-D-ribulose 1-phosphate <=> 2,3-Diketo-5-methylthiopentyl-1-phosphate. S-Methyl-5-thio-D-ribulose 1-phosphate <=> 2,3-Diketo-5-methylthiopentyl-1-phosphate + H2O (R07392, EC 4.2.1.109). Catalysed by methylthioribulose-1-phosphate dehydratase: NMQ00_01790.
(8) 2,3-Diketo-5-methylthiopentyl-1-phosphate <=> 2-Hydroxy-3-keto-5-methylthiopentenyl-1-phosphate (R07393, EC 5.3.2.5). Catalysed by 2,3-diketo-5-methylthiopentyl-1-phosphate enolase: NMQ00_01800.
(9) 2-Hydroxy-3-keto-5-methylthiopentenyl-1-phosphate <=> 1,2-Dihydroxy-5-(methylthio)pent-1-en-3-one. 2-Hydroxy-3-keto-5-methylthiopentenyl-1-phosphate + H2O <=> 1,2-Dihydroxy-5-(methylthio)pent-1-en-3-one + Orthophosphate (R07394, EC 3.1.3.87). Catalysed by 2-hydroxy-3-keto-5-methylthiopentenyl-1-phosphate phosphatase: NMQ00_01795.
(10) 1,2-Dihydroxy-5-(methylthio)pent-1-en-3-one <=> 4-Methylthio-2-oxobutanoic acid. 1,2-Dihydroxy-5-(methylthio)pent-1-en-3-one + Oxygen <=> 4-Methylthio-2-oxobutanoic acid + Formate (R07364, EC 1.13.11.54). Catalysed by 1,2-dihydroxy-3-keto-5-methylthiopentene dioxygenase: NMQ00_01785.
(11) 4-Methylthio-2-oxobutanoic acid => L-Methionine. L-Glutamine + 4-Methylthio-2-oxobutanoic acid <=> 2-Oxoglutaramate + L-Methionine (R12507, EC 2.6.1.117). Catalysed by L-glutamine---4-(methylsulfanyl)-2-oxobutanoate aminotransferase: NMQ00_07690.

[Riboflavin biosynthesis, plants and bacteria, GTP => riboflavin/FMN/FAD (module M00125, complete in this genome)]
(1) GTP <=> 2,5-Diamino-6-(5-phospho-D-ribosylamino)pyrimidin-4(3H)-one. GTP + 4 H2O <=> Formate + 2,5-Diamino-6-(5-phospho-D-ribosylamino)pyrimidin-4(3H)-one + 2 Orthophosphate (R00425, EC 3.5.4.25). Catalysed by 3,4-dihydroxy 2-butanone 4-phosphate synthase / GTP cyclohydrolase II: ribA (NMQ00_04075).
(2) 2,5-Diamino-6-(5-phospho-D-ribosylamino)pyrimidin-4(3H)-one <=> 5-Amino-6-(5'-phosphoribosylamino)uracil. 2,5-Diamino-6-(5-phospho-D-ribosylamino)pyrimidin-4(3H)-one + H2O <=> 5-Amino-6-(5'-phosphoribosylamino)uracil + Ammonia (R03459, EC 3.5.4.26). Catalysed by diaminohydroxyphosphoribosylaminopyrimidine deaminase / 5-amino-6-(5-phosphoribosylamino)uracil reductase: ribD (NMQ00_04065).
(3) 5-Amino-6-(5'-phosphoribosylamino)uracil <=> 5-Amino-6-(5'-phospho-D-ribitylamino)uracil. 5-Amino-6-(5'-phospho-D-ribitylamino)uracil + NADP+ <=> 5-Amino-6-(5'-phosphoribosylamino)uracil + NADPH + H+ (R03458, EC 1.1.1.193). Catalysed by diaminohydroxyphosphoribosylaminopyrimidine deaminase / 5-amino-6-(5-phosphoribosylamino)uracil reductase: ribD.
(4) 5-Amino-6-(5'-phospho-D-ribitylamino)uracil <=> 5-Amino-6-(1-D-ribitylamino)uracil. 5-Amino-6-(5'-phospho-D-ribitylamino)uracil + H2O <=> 5-Amino-6-(1-D-ribitylamino)uracil + Orthophosphate (R07280, EC 3.1.3.104). Catalysed by 5-amino-6-(5-phospho-D-ribitylamino)uracil phosphatase: NMQ00_11535.
(5) New starting compound: D-Ribulose 5-phosphate <=> L-3,4-Dihydroxybutan-2-one 4-phosphate. D-Ribulose 5-phosphate <=> L-3,4-Dihydroxybutan-2-one 4-phosphate + Formate (R07281, EC 4.1.99.12). Catalysed by 3,4-dihydroxy 2-butanone 4-phosphate synthase / GTP cyclohydrolase II: ribA.
(6) 5-Amino-6-(1-D-ribitylamino)uracil + L-3,4-Dihydroxybutan-2-one 4-phosphate <=> 6,7-Dimethyl-8-(D-ribityl)lumazine. 5-Amino-6-(1-D-ribitylamino)uracil + L-3,4-Dihydroxybutan-2-one 4-phosphate <=> 6,7-Dimethyl-8-(D-ribityl)lumazine + 2 H2O + Orthophosphate (R04457, EC 2.5.1.78). Catalysed by 6,7-dimethyl-8-ribityllumazine synthase: ribE (NMQ00_04080).
(7) 6,7-Dimethyl-8-(D-ribityl)lumazine <=> Riboflavin. 2 6,7-Dimethyl-8-(D-ribityl)lumazine <=> Riboflavin + 5-Amino-6-(1-D-ribitylamino)uracil (R00066, EC 2.5.1.9). Catalysed by riboflavin synthase: ribE (NMQ00_04070).
(8) Riboflavin <=> FMN. ATP + Riboflavin <=> ADP + FMN (R00549, EC 2.7.1.26). Catalysed by riboflavin kinase / FMN adenylyltransferase: NMQ00_09275.
(9) FMN <=> FAD. ATP + FMN <=> Diphosphate + FAD (R00161, EC 2.7.7.2). Catalysed by riboflavin kinase / FMN adenylyltransferase: NMQ00_09275.

[Heme biosynthesis, bacteria, glutamyl-tRNA => coproporphyrin III => heme (module M00926, complete in this genome)]
(1) L-Glutamyl-tRNA(Glu) <=> (S)-4-Amino-5-oxopentanoate. L-Glutamyl-tRNA(Glu) + NADPH + H+ <=> (S)-4-Amino-5-oxopentanoate + tRNA(Glu) + NADP+ (R04109, EC 1.2.1.70). Catalysed by glutamyl-tRNA reductase: hemA (NMQ00_10960).
(2) (S)-4-Amino-5-oxopentanoate <=> 5-Aminolevulinate. 5-Aminolevulinate <=> (S)-4-Amino-5-oxopentanoate (R02272, EC 5.4.3.8). Catalysed by glutamate-1-semialdehyde 2,1-aminomutase: hemL (NMQ00_10940), NMQ00_12145.
(3) 5-Aminolevulinate <=> Porphobilinogen. 2 5-Aminolevulinate <=> Porphobilinogen + 2 H2O (R00036, EC 4.2.1.24). Catalysed by porphobilinogen synthase: hemB (NMQ00_10945).
(4) Porphobilinogen <=> Hydroxymethylbilane. 4 Porphobilinogen + H2O <=> Hydroxymethylbilane + 4 Ammonia (R00084, EC 2.5.1.61). Catalysed by hydroxymethylbilane synthase: hemC (NMQ00_10955).
(5) Hydroxymethylbilane <=> Uroporphyrinogen III. Hydroxymethylbilane <=> Uroporphyrinogen III + H2O (R03165, EC 4.2.1.75). Catalysed by uroporphyrinogen-III synthase: NMQ00_10950.
(6) Uroporphyrinogen III <=> Coproporphyrinogen III. Uroporphyrinogen III <=> Coproporphyrinogen III + 4 CO2 (R03197, EC 4.1.1.37). Catalysed by uroporphyrinogen decarboxylase: hemE (NMQ00_11775).
(7) Coproporphyrinogen III <=> Coproporphyrin III. Coproporphyrinogen III + 3 Oxygen <=> Coproporphyrin III + 3 Hydrogen peroxide (R04178, EC 1.3.3.15). Catalysed by protoporphyrinogen/coproporphyrinogen III oxidase: hemG (NMQ00_11765), hemG (NMQ00_13050).
(8) Coproporphyrin III <=> Fe-coproporphyrin III. Fe-coproporphyrin III + 2 H+ <=> Coproporphyrin III + Fe2+ (R11329, EC 4.99.1.9). Catalysed by protoporphyrin/coproporphyrin ferrochelatase: hemH (NMQ00_11770).
(9) Fe-coproporphyrin III <=> Heme. Fe-coproporphyrin III + 2 Hydrogen peroxide <=> Heme + 2 CO2 + 4 H2O (R11522, EC 1.3.98.5). Catalysed by hydrogen peroxide-dependent heme synthase: NMQ00_01750.

[Deoxyribonucleotide biosynthesis, ADP/GDP/CDP/UDP => dATP/dGTP/dCTP/dUTP (module M00053, complete in this genome)]
(1) ADP <=> dADP. dADP + Thioredoxin disulfide + H2O <=> Thioredoxin + ADP (R02017, EC 1.17.4.1). Catalysed by ribonucleoside-diphosphate reductase alpha chain: NMQ00_05395; ribonucleoside-diphosphate reductase beta chain: NMQ00_05385.
(2) dADP <=> dATP. ATP + dADP <=> ADP + dATP (R01137, EC 2.7.4.6). Catalysed by nucleoside-diphosphate kinase: ndk (NMQ00_09085).
(3) New starting compound: GDP <=> dGDP. dGDP + Thioredoxin disulfide + H2O <=> GDP + Thioredoxin (R02019, EC 1.17.4.1). Catalysed by ribonucleoside-diphosphate reductase alpha chain: NMQ00_05395; ribonucleoside-diphosphate reductase beta chain: NMQ00_05385.
(4) dGDP <=> dGTP. ATP + dGDP <=> ADP + dGTP (R01857, EC 2.7.4.6). Catalysed by nucleoside-diphosphate kinase: ndk.
(5) New starting compound: CDP <=> dCDP. dCDP + Thioredoxin disulfide + H2O <=> Thioredoxin + CDP (R02024, EC 1.17.4.1). Catalysed by ribonucleoside-diphosphate reductase alpha chain: NMQ00_05395; ribonucleoside-diphosphate reductase beta chain: NMQ00_05385.
(6) dCDP <=> dCTP. ATP + dCDP <=> ADP + dCTP (R02326, EC 2.7.4.6). Catalysed by nucleoside-diphosphate kinase: ndk.
(7) New starting compound: UDP <=> dUDP. dUDP + Thioredoxin disulfide + H2O <=> Thioredoxin + UDP (R02018, EC 1.17.4.1). Catalysed by ribonucleoside-diphosphate reductase alpha chain: NMQ00_05395; ribonucleoside-diphosphate reductase beta chain: NMQ00_05385.
(8) dUDP <=> dUTP. ATP + dUDP <=> ADP + dUTP (R02331, EC 2.7.4.6). Catalysed by nucleoside-diphosphate kinase: ndk.

[PreQ1 biosynthesis, GTP => 7-Aminomethyl-7-deazaguanine (module M00988, complete in this genome)]
(1) GTP <=> Formamidopyrimidine nucleoside triphosphate. GTP + H2O <=> Formamidopyrimidine nucleoside triphosphate (R00428, EC 3.5.4.16). Catalysed by GTP cyclohydrolase IB: folE2 (NMQ00_01775).
(2) Formamidopyrimidine nucleoside triphosphate <=> 2,5-Diaminopyrimidine nucleoside triphosphate. Formamidopyrimidine nucleoside triphosphate + H2O <=> 2,5-Diaminopyrimidine nucleoside triphosphate + Formate (R05046, EC 3.5.4.16). Catalysed by GTP cyclohydrolase IB: folE2.
(3) 2,5-Diaminopyrimidine nucleoside triphosphate <=> 2,5-Diamino-6-(5'-triphosphoryl-3',4'-trihydroxy-2'-oxopentyl)-amino-4-oxopyrimidine (R05048, EC 3.5.4.16). Catalysed by GTP cyclohydrolase IB: folE2.
(4) 2,5-Diamino-6-(5'-triphosphoryl-3',4'-trihydroxy-2'-oxopentyl)-amino-4-oxopyrimidine <=> 7,8-Dihydroneopterin 3'-triphosphate. 7,8-Dihydroneopterin 3'-triphosphate + H2O <=> 2,5-Diamino-6-(5'-triphosphoryl-3',4'-trihydroxy-2'-oxopentyl)-amino-4-oxopyrimidine (R04639, EC 3.5.4.16). Catalysed by GTP cyclohydrolase IB: folE2.
(5) 7,8-Dihydroneopterin 3'-triphosphate <=> 6-Carboxy-5,6,7,8-tetrahydropterin. 7,8-Dihydroneopterin 3'-triphosphate + H2O <=> 6-Carboxy-5,6,7,8-tetrahydropterin + Acetaldehyde + Triphosphate (R09959, EC 4.1.2.50). Catalysed by 6-pyruvoyltetrahydropterin/6-carboxytetrahydropterin synthase: queD (NMQ00_14485).
(6) 6-Carboxy-5,6,7,8-tetrahydropterin <=> 7-Carboxy-7-carbaguanine. 6-Carboxy-5,6,7,8-tetrahydropterin <=> 7-Carboxy-7-carbaguanine + Ammonia (R10002, EC 4.3.99.3). Catalysed by 7-carboxy-7-deazaguanine synthase: queE (NMQ00_14490).
(7) 7-Carboxy-7-carbaguanine <=> 7-Cyano-7-carbaguanine. 2 ATP + Ammonia + 7-Carboxy-7-carbaguanine <=> 2 AMP + 2 Diphosphate + 7-Cyano-7-carbaguanine (R09978, EC 6.3.4.20). Catalysed by 7-cyano-7-deazaguanine synthase: queC (NMQ00_14480).
(8) 7-Cyano-7-carbaguanine <=> 7-Aminomethyl-7-carbaguanine. 7-Aminomethyl-7-carbaguanine + 2 NADP+ <=> 7-Cyano-7-carbaguanine + 2 NADPH + 2 H+ (R07605, EC 1.7.1.13). Catalysed by 7-cyano-7-deazaguanine reductase: queF (NMQ00_14495).

[Glycolysis, core module involving three-carbon compounds (module M00002, complete in this genome)]
(1) Glycerone phosphate <=> D-Glyceraldehyde 3-phosphate. D-Glyceraldehyde 3-phosphate <=> Glycerone phosphate (R01015, EC 5.3.1.1). Catalysed by triosephosphate isomerase (TIM): tpiA (NMQ00_04885).
(2) D-Glyceraldehyde 3-phosphate <=> 3-Phospho-D-glyceroyl phosphate. D-Glyceraldehyde 3-phosphate + Orthophosphate + NAD+ <=> 3-Phospho-D-glyceroyl phosphate + NADH + H+ (R01061, EC 1.2.1.12, 1.2.1.59). Catalysed by glyceraldehyde 3-phosphate dehydrogenase (phosphorylating): gap (NMQ00_04875); glyceraldehyde-3-phosphate dehydrogenase (NAD(P)+) (phosphorylating): NMQ00_05875. Alternatively: D-Glyceraldehyde 3-phosphate + Orthophosphate + NADP+ <=> 3-Phospho-D-glyceroyl phosphate + NADPH + H+ (R01063, EC 1.2.1.59). Catalysed by glyceraldehyde-3-phosphate dehydrogenase (NAD(P)+) (phosphorylating): NMQ00_05875.
(3) 3-Phospho-D-glyceroyl phosphate <=> 3-Phospho-D-glycerate. ATP + 3-Phospho-D-glycerate <=> ADP + 3-Phospho-D-glyceroyl phosphate (R01512, EC 2.7.2.3). Catalysed by phosphoglycerate kinase: NMQ00_04880.
(4) 3-Phospho-D-glycerate <=> 2-Phospho-D-glycerate. 2-Phospho-D-glycerate <=> 3-Phospho-D-glycerate (R01518, EC 5.4.2.11, 5.4.2.12). Catalysed by 2,3-bisphosphoglycerate-dependent phosphoglycerate mutase: NMQ00_08035, NMQ00_15510; 2,3-bisphosphoglycerate-independent phosphoglycerate mutase: gpmI (NMQ00_04890).
(5) 2-Phospho-D-glycerate <=> Phosphoenolpyruvate. 2-Phospho-D-glycerate <=> Phosphoenolpyruvate + H2O (R00658, EC 4.2.1.11). Catalysed by enolase 1/2/3: eno (NMQ00_04895).
(6) Phosphoenolpyruvate <=> Pyruvate. ATP + Pyruvate <=> ADP + Phosphoenolpyruvate (R00200, EC 2.7.1.40). Catalysed by pyruvate kinase: pyk (NMQ00_05820).

[UDP-MurNAc biosynthesis, Fru-6P => UDP-MurNAc (module M00995, complete in this genome)]
(1) D-Fructose 6-phosphate <=> D-Glucosamine 6-phosphate. L-Glutamine + D-Fructose 6-phosphate <=> L-Glutamate + D-Glucosamine 6-phosphate (R00768, EC 2.6.1.16). Catalysed by glutamine---fructose-6-phosphate transaminase (isomerizing): glmS (NMQ00_00925), glmS (NMQ00_13355).
(2) D-Glucosamine 6-phosphate <=> alpha-D-Glucosamine 1-phosphate. alpha-D-Glucosamine 1-phosphate <=> D-Glucosamine 6-phosphate (R02060, EC 5.4.2.10). Catalysed by phosphoglucosamine mutase: glmM (NMQ00_00920).
(3) alpha-D-Glucosamine 1-phosphate <=> N-Acetyl-alpha-D-glucosamine 1-phosphate. Acetyl-CoA + alpha-D-Glucosamine 1-phosphate <=> CoA + N-Acetyl-alpha-D-glucosamine 1-phosphate (R05332, EC 2.3.1.157). Catalysed by bifunctional UDP-N-acetylglucosamine pyrophosphorylase / glucosamine-1-phosphate N-acetyltransferase: glmU (NMQ00_00345).
(4) N-Acetyl-alpha-D-glucosamine 1-phosphate <=> UDP-N-acetyl-alpha-D-glucosamine. UTP + N-Acetyl-alpha-D-glucosamine 1-phosphate <=> Diphosphate + UDP-N-acetyl-alpha-D-glucosamine (R00416, EC 2.7.7.23). Catalysed by bifunctional UDP-N-acetylglucosamine pyrophosphorylase / glucosamine-1-phosphate N-acetyltransferase: glmU.
(5) UDP-N-acetyl-alpha-D-glucosamine <=> UDP-N-acetyl-3-(1-carboxyvinyl)-D-glucosamine. Phosphoenolpyruvate + UDP-N-acetyl-alpha-D-glucosamine <=> UDP-N-acetyl-3-(1-carboxyvinyl)-D-glucosamine + Orthophosphate (R00660, EC 2.5.1.7). Catalysed by UDP-N-acetylglucosamine 1-carboxyvinyltransferase: murA (NMQ00_02230), murA (NMQ00_02450).
(6) UDP-N-acetyl-3-(1-carboxyvinyl)-D-glucosamine <=> UDP-N-acetylmuramate. UDP-N-acetylmuramate + NAD+ <=> UDP-N-acetyl-3-(1-carboxyvinyl)-D-glucosamine + NADH + H+ (R03191, EC 1.3.1.98). Catalysed by UDP-N-acetylmuramate dehydrogenase: murB (NMQ00_14310). Alternatively: UDP-N-acetylmuramate + NADP+ <=> UDP-N-acetyl-3-(1-carboxyvinyl)-D-glucosamine + NADPH + H+ (R03192, EC 1.3.1.98). Catalysed by UDP-N-acetylmuramate dehydrogenase: murB.
